Tyrosine metabolism in Saccharomyces cerevisiae S288C
Subsystem of The Consensus Genome-Scale Metabolic Model of Yeast (hongzhonglu/digital_cell_course), a genome-scale metabolic model of Saccharomyces cerevisiae S288C. It holds 9 reactions and 5 genes.

1. aldehyde dehydrogenase (tryptophol, NAD), EC 1.1.1.-, 1.1.1.1, 1.1.1.284
   H+ + indol-3-ylacetaldehyde + NADH → NAD + tryptophol  (cytoplasm)
   Genes: ADH5 [YBR145W] or SFA1 [YDL168W] or ADH1 [YOL086C]
   Evidence: PMID 12702265

2. formaldehyde dehydrogenase, EC 1.1.1.-, 1.1.1.1, 1.1.1.284
   formaldehyde + glutathione + NAD → H+ + NADH + S-formylglutathione  (cytoplasm)
   Genes: SFA1 [YDL168W]

3. tyrosine transaminase, EC 2.6.1.39, 2.6.1.57
   3-(4-hydroxyphenyl)pyruvate + L-glutamate ⇌ 2-oxoglutarate + L-tyrosine  (cytoplasm)
   Genes: ARO8 [YGL202W]
   Evidence: PMID 9491082, 9491083

4. tyrosine transaminase, EC 2.6.1.1
   3-(4-hydroxyphenyl)pyruvate + L-glutamate → 2-oxoglutarate + L-tyrosine  (peroxisome)
   Genes: AAT2 [YLR027C]

5. acid phosphatase / phosphotransferase
   H2O + O(4)-phospho-L-tyrosine → L-tyrosine + phosphate  (cytoplasm)
   Note: added after the Biolog update (PR #149); rhea:30863;O(4)-phospho-L-tyrosine_P Source

6. 4-Hydroxyphenylpyruvate:oxygen oxidoreductase (hydroxylating,decarboxylating), EC 1.13.11.27
   3-(4-hydroxyphenyl)pyruvate + oxygen → CO2 + homogentisate  (cytoplasm)
   Note: added after the Biolog update (PR #149); rhea:16189;L-tyrosine_N Source

7. Homogentisate:oxygen 1,2-oxidoreductase (decyclizing), EC 1.13.11.5
   oxygen + homogentisate → H+ + 4-maleylacetoacetate  (cytoplasm)
   Note: added after the Biolog update (PR #149); rhea:15449;L-tyrosine_N Source

8. 4-Maleylacetoacetate cis-trans-isomerase, EC 5.2.1.2
   4-maleylacetoacetate → 4-fumarylacetoacetate  (cytoplasm)
   Note: added after the Biolog update (PR #149); rhea:14817;L-tyrosine_N Source

9. 4-fumarylacetoacetate fumarylhydrolase, EC 3.7.1.2
   H2O + 4-fumarylacetoacetate → fumarate + H+ + acetoacetate  (cytoplasm)
   Note: added after the Biolog update (PR #149); rhea:10244;L-tyrosine_N Source

Genes: ADH5, SFA1, ADH1, ARO8, AAT2